Transport, periplasmatic in Escherichia coli E24377A (part 4 of 6)
Subsystem of AGORA2 Escherichia coli E24377A, a genome-scale metabolic model of Escherichia coli E24377A, version 2.01. It holds 1163 reactions.

- Glycyl-L-aspartate [extracellular space] ⇌ Glycyl-L-aspartate [periplasm]. Glycyl-L-aspartate diffusion extracellular to periplasm, no gene assigned.
- ATP [cytosol] + Glycyl-L-aspartate [periplasm] + Water [cytosol] → ADP [cytosol] + Glycyl-L-aspartate [cytosol] + proton [cytosol] + hydrogenphosphate [cytosol]. Glycyl-L-aspartate transport via ABC system, periplasmatic, no gene assigned.
- glycine betaine [extracellular space] ⇌ glycine betaine [periplasm]. glycine betaine diffusion extracellular to periplasm, no gene assigned.
- ATP [cytosol] + glycine betaine [periplasm] + Water [cytosol] → ADP [cytosol] + glycine betaine [cytosol] + proton [cytosol] + hydrogenphosphate [cytosol]. Glycine betaine transport via ABC system, periplasmatic, no gene assigned.
- glycine betaine [periplasm] + proton [periplasm] ⇌ glycine betaine [cytosol] + proton [cytosol]. Glycine betaine transport via proton symport, reversible, periplasmatic, no gene assigned.
- Glycerol 3-phosphate [extracellular space] ⇌ Glycerol 3-phosphate [periplasm]. Glycerol 3-phosphate diffusion extracellular to periplasm, no gene assigned.
- ATP [cytosol] + Glycerol 3-phosphate [periplasm] + Water [cytosol] → ADP [cytosol] + Glycerol 3-phosphate [cytosol] + proton [cytosol] + hydrogenphosphate [cytosol]. sn-Glycerol 3-phosphate transport via ABC system, periplasmatic (EC 3.6.3.20), no gene assigned.
- Glycerol 3-phosphate [periplasm] + proton [periplasm] → Glycerol 3-phosphate [cytosol] + proton [cytosol]. glycerol-3-phosphate transport in via proton symport irreversible, periplasmatic, no gene assigned.
- glycolate [extracellular space] ⇌ glycolate [periplasm]. glycolate diffusion extracellular to periplasm, no gene assigned.
- glycolate [periplasm] + proton [periplasm] ⇌ glycolate [cytosol] + proton [cytosol]. glycolate transport via proton symport, reversible, periplasmatic, no gene assigned.
- Gly-Cys [extracellular space] ⇌ Gly-Cys [periplasm]. Gly-Cys diffusion extracellular to periplasm, no gene assigned.
- ATP [cytosol] + Gly-Cys [periplasm] + Water [cytosol] → ADP [cytosol] + Gly-Cys [cytosol] + proton [cytosol] + hydrogenphosphate [cytosol]. Gly-Cys ABC transporter, periplasmatic, no gene assigned.
- Glycerol [extracellular space] ⇌ Glycerol [periplasm]. Glycerol diffusion extracellular to periplasm, no gene assigned.
- Glycerol [cytosol] ⇌ Glycerol [periplasm]. Glycerol Transport via Channel, periplasmatic, no gene assigned.
- Glycyl-L-glutamine [extracellular space] ⇌ Glycyl-L-glutamine [periplasm]. Glycyl-L-glutamine diffusion extracellular to periplasm, no gene assigned.
- ATP [cytosol] + Glycyl-L-glutamine [periplasm] + Water [cytosol] → ADP [cytosol] + Glycyl-L-glutamine [cytosol] + proton [cytosol] + hydrogenphosphate [cytosol]. Glycyl-L-glutamine transport via ABC system, periplasmatic, no gene assigned.
- Glycyl-L-glutamate [extracellular space] ⇌ Glycyl-L-glutamate [periplasm]. Glycyl-L-glutamate diffusion extracellular to periplasm, no gene assigned.
- ATP [cytosol] + Glycyl-L-glutamate [periplasm] + Water [cytosol] → ADP [cytosol] + Glycyl-L-glutamate [cytosol] + proton [cytosol] + hydrogenphosphate [cytosol]. Glycyl-L-glutamate transport via ABC system, periplasmatic, no gene assigned.
- Glycylleucine [extracellular space] ⇌ Glycylleucine [periplasm]. Glycylleucine diffusion extracellular to periplasm, no gene assigned.
- Glycylleucine [periplasm] + proton [periplasm] → Glycylleucine [cytosol] + proton [cytosol]. Transport of Glycylleucine by the Apical Pept1 Amino Acid Transporters, periplasmatic, no gene assigned.
- Glycyl-L-methionine [extracellular space] ⇌ Glycyl-L-methionine [periplasm]. Glycyl-L-methionine diffusion extracellular to periplasm, no gene assigned.
- ATP [cytosol] + Glycyl-L-methionine [periplasm] + Water [cytosol] → ADP [cytosol] + Glycyl-L-methionine [cytosol] + proton [cytosol] + hydrogenphosphate [cytosol]. Glycyl-L-methionine transport via ABC system, periplasmatic, no gene assigned.
- Glycylphenylalanine [extracellular space] ⇌ Glycylphenylalanine [periplasm]. Glycylphenylalanine diffusion extracellular to periplasm, no gene assigned.
- ATP [cytosol] + Glycylphenylalanine [periplasm] + Water [cytosol] → ADP [cytosol] + Glycylphenylalanine [cytosol] + proton [cytosol] + hydrogenphosphate [cytosol]. Glycyl-L-phenylalanine transport via ABC system, periplasmatic, no gene assigned.
- Glycylproline [extracellular space] ⇌ Glycylproline [periplasm]. Glycylproline diffusion extracellular to periplasm, no gene assigned.
- ATP [cytosol] + Glycylproline [periplasm] + Water [cytosol] → ADP [cytosol] + Glycylproline [cytosol] + proton [cytosol] + hydrogenphosphate [cytosol]. Glycyl-L-proline transport via ABC system, periplasmatic, no gene assigned.
- Glycyl-L-tyrosine [extracellular space] ⇌ Glycyl-L-tyrosine [periplasm]. Glycyl-L-tyrosine diffusion extracellular to periplasm, no gene assigned.
- ATP [cytosol] + Glycyl-L-tyrosine [periplasm] + Water [cytosol] → ADP [cytosol] + Glycyl-L-tyrosine [cytosol] + proton [cytosol] + hydrogenphosphate [cytosol]. Glycyl-L-tyrosine transport via ABC system, periplasmatic, no gene assigned.
- Glycine [extracellular space] ⇌ Glycine [periplasm]. Glycine diffusion extracellular to periplasm, no gene assigned.
- Glycine [periplasm] + proton [periplasm] ⇌ Glycine [cytosol] + proton [cytosol]. Glycine Reversible Transport via Proton Symport, periplasmatic, no gene assigned.
- Gemfibrozil 1-O-Beta-Glucuronide [extracellular space] ⇌ Gemfibrozil 1-O-Beta-Glucuronide [periplasm]. Gemfibrozil 1-O-Beta-Glucuronide diffusion extracellular to periplasm, no gene assigned.
- Gemfibrozil 1-O-Beta-Glucuronide [periplasm] + proton [periplasm] → Gemfibrozil 1-O-Beta-Glucuronide [cytosol] + proton [cytosol]. Glucuronate transport in via proton symport Gemfibrozil 1-O-Beta-Glucuronide, periplasmatic, no gene assigned.
- M3 Glucuronide [extracellular space] ⇌ M3 Glucuronide [periplasm]. M3 Glucuronide diffusion extracellular to periplasm, no gene assigned.
- M3 Glucuronide [periplasm] + proton [periplasm] → M3 Glucuronide [cytosol] + proton [cytosol]. Glucuronate transport in via proton symport M3 Glucuronide, periplasmatic, no gene assigned.
- Gemfibrozil M3 (Benzoic Acid Metabolite) [cytosol] → Gemfibrozil M3 (Benzoic Acid Metabolite) [periplasm]. beta-glucuronidase reaction product export Gemfibrozil M3 (Benzoic Acid Metabolite), periplasmatic, no gene assigned.
- Gemfibrozil M3 (Benzoic Acid Metabolite) [extracellular space] ⇌ Gemfibrozil M3 (Benzoic Acid Metabolite) [periplasm]. Gemfibrozil M3 (Benzoic Acid Metabolite) diffusion extracellular to periplasm, no gene assigned.
- M2 Glucuronide [extracellular space] ⇌ M2 Glucuronide [periplasm]. M2 Glucuronide diffusion extracellular to periplasm, no gene assigned.
- M2 Glucuronide [periplasm] + proton [periplasm] → M2 Glucuronide [cytosol] + proton [cytosol]. Glucuronate transport in via proton symport M2 Glucuronide, periplasmatic, no gene assigned.
- Gemfibrozil M2 (Benzyl Alcohol Metabolite) [cytosol] → Gemfibrozil M2 (Benzyl Alcohol Metabolite) [periplasm]. beta-glucuronidase reaction product export Gemfibrozil M2 (Benzyl Alcohol Metabolite), periplasmatic, no gene assigned.
- Gemfibrozil M2 (Benzyl Alcohol Metabolite) [extracellular space] ⇌ Gemfibrozil M2 (Benzyl Alcohol Metabolite) [periplasm]. Gemfibrozil M2 (Benzyl Alcohol Metabolite) diffusion extracellular to periplasm, no gene assigned.
- M1 Glucuronide [extracellular space] ⇌ M1 Glucuronide [periplasm]. M1 Glucuronide diffusion extracellular to periplasm, no gene assigned.
- M1 Glucuronide [periplasm] + proton [periplasm] → M1 Glucuronide [cytosol] + proton [cytosol]. Glucuronate transport in via proton symport M1 Glucuronide, periplasmatic, no gene assigned.
- Gemfibrozil M1 (4-Ring Hydroxylated Metabolite) [cytosol] → Gemfibrozil M1 (4-Ring Hydroxylated Metabolite) [periplasm]. beta-glucuronidase reaction product export Gemfibrozil M1 (4-Ring Hydroxylated Metabolite), periplasmatic, no gene assigned.
- Gemfibrozil M1 (4-Ring Hydroxylated Metabolite) [extracellular space] ⇌ Gemfibrozil M1 (4-Ring Hydroxylated Metabolite) [periplasm]. Gemfibrozil M1 (4-Ring Hydroxylated Metabolite) diffusion extracellular to periplasm, no gene assigned.
- Gemfibrozil [cytosol] → Gemfibrozil [periplasm]. beta-glucuronidase reaction product export Gemfibrozil, periplasmatic, no gene assigned.
- Gemfibrozil [extracellular space] ⇌ Gemfibrozil [periplasm]. Gemfibrozil diffusion extracellular to periplasm, no gene assigned.
- Guanosine [extracellular space] ⇌ Guanosine [periplasm]. Guanosine diffusion extracellular to periplasm, no gene assigned.
- Guanosine [periplasm] + proton [periplasm] ⇌ Guanosine [cytosol] + proton [cytosol]. Guanosine Transport in via Proton Symport Reversible, periplasmatic, no gene assigned.
- glucuronide-thiomethyl-acetaminophen conjugate [extracellular space] ⇌ glucuronide-thiomethyl-acetaminophen conjugate [periplasm]. glucuronide-thiomethyl-acetaminophen conjugate diffusion extracellular to periplasm, no gene assigned.
- glucuronide-thiomethyl-acetaminophen conjugate [periplasm] + proton [periplasm] → glucuronide-thiomethyl-acetaminophen conjugate [cytosol] + proton [cytosol]. Glucuronate transport in via proton symport glucuronide-thiomethyl-acetaminophen conjugate, periplasmatic, no gene assigned.
- Water [extracellular space] ⇌ Water [periplasm]. Water diffusion extracellular to periplasm, no gene assigned.
- Water [periplasm] ⇌ Water [cytosol]. H2O Transport via Diffusion, periplasmatic, no gene assigned.
- Hydrogen sulfide [extracellular space] ⇌ Hydrogen sulfide [periplasm]. Hydrogen sulfide diffusion extracellular to periplasm, no gene assigned.
- Hydrogen sulfide [periplasm] ⇌ Hydrogen sulfide [cytosol]. h2s transport (diffusion), periplasmatic, no gene assigned.
- Hydrogen [cytosol] ⇌ Hydrogen [periplasm]. hydrogen transport, periplasmatic, no gene assigned.
- Hydrogen [extracellular space] ⇌ Hydrogen [periplasm]. Hydrogen diffusion extracellular to periplasm, no gene assigned.
- Hexadecanoate (n-C16:0) [extracellular space] ⇌ Hexadecanoate (n-C16:0) [periplasm]. Hexadecanoate (n-C16:0) diffusion extracellular to periplasm, no gene assigned.
- proton [periplasm] + Hexadecanoate (n-C16:0) [periplasm] → proton [cytosol] + Hexadecanoate (n-C16:0) [cytosol]. Hexadecanoate transport via proton symport, periplasmatic, no gene assigned.
- hexanesulfonate [extracellular space] ⇌ hexanesulfonate [periplasm]. hexanesulfonate diffusion extracellular to periplasm, no gene assigned.
- ATP [cytosol] + Water [cytosol] + hexanesulfonate [periplasm] → ADP [cytosol] + proton [cytosol] + hexanesulfonate [cytosol] + hydrogenphosphate [cytosol]. hexanesulfonate transport via ABC system, periplasmatic, no gene assigned.
- ATP [cytosol] + Water [cytosol] + Hg2+ [cytosol] → ADP [cytosol] + proton [cytosol] + Hg2+ [periplasm] + hydrogenphosphate [cytosol]. Mercury (Hg+2) ABC transporter, periplasmatic, no gene assigned.
- Hg2+ [extracellular space] ⇌ Hg2+ [periplasm]. Hg2+ diffusion extracellular to periplasm, no gene assigned.
- L-histidine [extracellular space] ⇌ L-histidine [periplasm]. L-histidine diffusion extracellular to periplasm, no gene assigned.
- L-histidine [cytosol] ⇌ L-histidine [periplasm]. Transport of L-Histidine by Y+ Transporter, periplasmatic, no gene assigned.
- ATP [cytosol] + Water [cytosol] + L-histidine [periplasm] → ADP [cytosol] + proton [cytosol] + L-histidine [cytosol] + hydrogenphosphate [cytosol]. L-histidine transport via ABC system, periplasmatic (EC 3.6.3.21), no gene assigned.
- proton [periplasm] + L-histidine [periplasm] → proton [cytosol] + L-histidine [cytosol]. L histidine transport in via proton symport, periplasmatic, no gene assigned.
- Hesperetin 3,7-Diglucuronide [extracellular space] ⇌ Hesperetin 3,7-Diglucuronide [periplasm]. Hesperetin 3,7-Diglucuronide diffusion extracellular to periplasm, no gene assigned.
- proton [periplasm] + Hesperetin 3,7-Diglucuronide [periplasm] → proton [cytosol] + Hesperetin 3,7-Diglucuronide [cytosol]. Glucuronate transport in via proton symport Hesperetin 3 7-Diglucuronide, periplasmatic, no gene assigned.
- Hesperetin 3-O-Glucuronide 7-Sulfate [extracellular space] ⇌ Hesperetin 3-O-Glucuronide 7-Sulfate [periplasm]. Hesperetin 3-O-Glucuronide 7-Sulfate diffusion extracellular to periplasm, no gene assigned.
- proton [periplasm] + Hesperetin 3-O-Glucuronide 7-Sulfate [periplasm] → proton [cytosol] + Hesperetin 3-O-Glucuronide 7-Sulfate [cytosol]. Glucuronate transport in via proton symport Hesperetin 3-O-Glucuronide 7-Sulfate, periplasmatic, no gene assigned.
- Hesperetin 3-O-Glucuronide (Aglycone Of Hesperidin) [extracellular space] ⇌ Hesperetin 3-O-Glucuronide (Aglycone Of Hesperidin) [periplasm]. Hesperetin 3-O-Glucuronide (Aglycone Of Hesperidin) diffusion extracellular to periplasm, no gene assigned.
- proton [periplasm] + Hesperetin 3-O-Glucuronide (Aglycone Of Hesperidin) [periplasm] → proton [cytosol] + Hesperetin 3-O-Glucuronide (Aglycone Of Hesperidin) [cytosol]. Glucuronate transport in via proton symport Hesperetin 3-O-Glucuronide (Aglycone Of Hesperidin), periplasmatic, no gene assigned.
- Hesperetin 3-O-Glucuronide (Aglycone Of Hesperidin) [cytosol] → Hesperetin 3-O-Glucuronide (Aglycone Of Hesperidin) [periplasm]. beta-glucuronidase reaction product export Hesperetin 3-O-Glucuronide (Aglycone Of Hesperidin), periplasmatic, no gene assigned.
- Hesperetin 3-O-Sulfate [cytosol] → Hesperetin 3-O-Sulfate [periplasm]. beta-glucuronidase reaction product export Hesperetin 3-O-Sulfate, periplasmatic, no gene assigned.
- Hesperetin 3-O-Sulfate [extracellular space] ⇌ Hesperetin 3-O-Sulfate [periplasm]. Hesperetin 3-O-Sulfate diffusion extracellular to periplasm, no gene assigned.
- Hesperetin 7-O-Glucuronide 3-Sulfate [extracellular space] ⇌ Hesperetin 7-O-Glucuronide 3-Sulfate [periplasm]. Hesperetin 7-O-Glucuronide 3-Sulfate diffusion extracellular to periplasm, no gene assigned.
- proton [periplasm] + Hesperetin 7-O-Glucuronide 3-Sulfate [periplasm] → proton [cytosol] + Hesperetin 7-O-Glucuronide 3-Sulfate [cytosol]. Glucuronate transport in via proton symport Hesperetin 7-O-Glucuronide 3-Sulfate, periplasmatic, no gene assigned.
- Hesperetin 7-O-Glucuronide (Aglycone Of Hesperidin) [extracellular space] ⇌ Hesperetin 7-O-Glucuronide (Aglycone Of Hesperidin) [periplasm]. Hesperetin 7-O-Glucuronide (Aglycone Of Hesperidin) diffusion extracellular to periplasm, no gene assigned.
- proton [periplasm] + Hesperetin 7-O-Glucuronide (Aglycone Of Hesperidin) [periplasm] → proton [cytosol] + Hesperetin 7-O-Glucuronide (Aglycone Of Hesperidin) [cytosol]. Glucuronate transport in via proton symport Hesperetin 7-O-Glucuronide (Aglycone Of Hesperidin), periplasmatic, no gene assigned.
- Hesperetin 7-O-Glucuronide (Aglycone Of Hesperidin) [cytosol] → Hesperetin 7-O-Glucuronide (Aglycone Of Hesperidin) [periplasm]. beta-glucuronidase reaction product export Hesperetin 7-O-Glucuronide (Aglycone Of Hesperidin), periplasmatic, no gene assigned.
- Hesperetin 7-O-Sulfate [cytosol] → Hesperetin 7-O-Sulfate [periplasm]. beta-glucuronidase reaction product export Hesperetin 7-O-Sulfate, periplasmatic, no gene assigned.
- Hesperetin 7-O-Sulfate [extracellular space] ⇌ Hesperetin 7-O-Sulfate [periplasm]. Hesperetin 7-O-Sulfate diffusion extracellular to periplasm, no gene assigned.
- Hesperetin [cytosol] → Hesperetin [periplasm]. beta-glucuronidase reaction product export Hesperetin, periplasmatic, no gene assigned.
- Hesperetin [extracellular space] ⇌ Hesperetin [periplasm]. Hesperetin diffusion extracellular to periplasm, no gene assigned.
- Hypoxanthine [extracellular space] ⇌ Hypoxanthine [periplasm]. Hypoxanthine diffusion extracellular to periplasm, no gene assigned.
- Hypoxanthine [periplasm] → Hypoxanthine [cytosol]. Hypoxanthine transport irreversible, periplasmatic, no gene assigned.
- proton [extracellular space] ⇌ proton [periplasm]. proton diffusion extracellular to periplasm, no gene assigned.
- ibuprofen acyl glucuronide [extracellular space] ⇌ ibuprofen acyl glucuronide [periplasm]. ibuprofen acyl glucuronide diffusion extracellular to periplasm, no gene assigned.
- proton [periplasm] + ibuprofen acyl glucuronide [periplasm] → proton [cytosol] + ibuprofen acyl glucuronide [cytosol]. Glucuronate transport in via proton symport ibuprofen acyl glucuronide, periplasmatic, no gene assigned.
- ibuprofen-S [cytosol] → ibuprofen-S [periplasm]. beta-glucuronidase reaction product export ibuprofen-S, periplasmatic, no gene assigned.
- ibuprofen-S [extracellular space] ⇌ ibuprofen-S [periplasm]. ibuprofen-S diffusion extracellular to periplasm, no gene assigned.
- L-Idonate [extracellular space] ⇌ L-Idonate [periplasm]. L-Idonate diffusion extracellular to periplasm, no gene assigned.
- proton [periplasm] + L-Idonate [periplasm] ⇌ proton [cytosol] + L-Idonate [cytosol]. L-idonate transport via proton symport, reversible, periplasmatic (EC 3.6.3), no gene assigned.
- L-isoleucine [extracellular space] ⇌ L-isoleucine [periplasm]. L-isoleucine diffusion extracellular to periplasm, no gene assigned.
- ATP [cytosol] + Water [cytosol] + L-isoleucine [periplasm] → ADP [cytosol] + proton [cytosol] + L-isoleucine [cytosol] + hydrogenphosphate [cytosol]. L-isoleucine transport via ABC system, periplasmatic, no gene assigned.
- proton [periplasm] + L-isoleucine [periplasm] ⇌ proton [cytosol] + L-isoleucine [cytosol]. L-isoleucine reversible transport via proton symport, periplasmatic, no gene assigned.
- Indomethacin Glucuronide [extracellular space] ⇌ Indomethacin Glucuronide [periplasm]. Indomethacin Glucuronide diffusion extracellular to periplasm, no gene assigned.
- proton [periplasm] + Indomethacin Glucuronide [periplasm] → proton [cytosol] + Indomethacin Glucuronide [cytosol]. Glucuronate transport in via proton symport Indomethacin Glucuronide, periplasmatic, no gene assigned.
- Indomethacin [cytosol] → Indomethacin [periplasm]. beta-glucuronidase reaction product export Indomethacin, periplasmatic, no gene assigned.
- Indomethacin [extracellular space] ⇌ Indomethacin [periplasm]. Indomethacin diffusion extracellular to periplasm, no gene assigned.
- indole-3-acetate [extracellular space] ⇌ indole-3-acetate [periplasm]. indole-3-acetate diffusion extracellular to periplasm, no gene assigned.
- proton [periplasm] + indole-3-acetate [periplasm] ⇌ proton [cytosol] + indole-3-acetate [cytosol]. Indole-3-acetate transport in via proton symport reversible, periplasmatic, no gene assigned.
- Indole [extracellular space] ⇌ Indole [periplasm]. Indole diffusion extracellular to periplasm, no gene assigned.
- proton [periplasm] + Indole [periplasm] ⇌ proton [cytosol] + Indole [cytosol]. Indole transport via proton symport, reversible, periplasmatic, no gene assigned.
- Inosine [extracellular space] ⇌ Inosine [periplasm]. Inosine diffusion extracellular to periplasm, no gene assigned.
- proton [periplasm] + Inosine [periplasm] ⇌ proton [cytosol] + Inosine [cytosol]. Inosine Transport in via Proton Symport, Reversible, periplasmatic, no gene assigned.
- Indanyl Glucuronide M1 [extracellular space] ⇌ Indanyl Glucuronide M1 [periplasm]. Indanyl Glucuronide M1 diffusion extracellular to periplasm, no gene assigned.
- proton [periplasm] + Indanyl Glucuronide M1 [periplasm] → proton [cytosol] + Indanyl Glucuronide M1 [cytosol]. Glucuronate transport in via proton symport Indanyl Glucuronide M1, periplasmatic, no gene assigned.
- Indinavir [cytosol] → Indinavir [periplasm]. beta-glucuronidase reaction product export Indinavir, periplasmatic, no gene assigned.
- Indinavir [extracellular space] ⇌ Indinavir [periplasm]. Indinavir diffusion extracellular to periplasm, no gene assigned.
- Isethionic acid [extracellular space] ⇌ Isethionic acid [periplasm]. Isethionic acid diffusion extracellular to periplasm, no gene assigned.
- ATP [cytosol] + Water [cytosol] + Isethionic acid [periplasm] → ADP [cytosol] + proton [cytosol] + Isethionic acid [cytosol] + hydrogenphosphate [cytosol]. isethionate transport via ABC system, periplasmatic, no gene assigned.
- Isoniazid [extracellular space] ⇌ Isoniazid [periplasm]. Isoniazid diffusion extracellular to periplasm, no gene assigned.
- Isoniazid [periplasm] ⇌ Isoniazid [cytosol]. Isoniazid permease, periplasmatic, no gene assigned.
- Isosorbide 5-Mononitrate 2-Beta-D-Glucuronide [extracellular space] ⇌ Isosorbide 5-Mononitrate 2-Beta-D-Glucuronide [periplasm]. Isosorbide 5-Mononitrate 2-Beta-D-Glucuronide diffusion extracellular to periplasm, no gene assigned.
- proton [periplasm] + Isosorbide 5-Mononitrate 2-Beta-D-Glucuronide [periplasm] → proton [cytosol] + Isosorbide 5-Mononitrate 2-Beta-D-Glucuronide [cytosol]. Glucuronate transport in via proton symport Isosorbide 5-Mononitrate 2-Beta-D-Glucuronide, periplasmatic, no gene assigned.
- Isosorbide 5-Mononitrate [cytosol] → Isosorbide 5-Mononitrate [periplasm]. beta-glucuronidase reaction product export Isosorbide 5-Mononitrate, periplasmatic, no gene assigned.
- Isosorbide 5-Mononitrate [extracellular space] ⇌ Isosorbide 5-Mononitrate [periplasm]. Isosorbide 5-Mononitrate  diffusion extracellular to periplasm, no gene assigned.
- Ketoprofen Glucuronide [extracellular space] ⇌ Ketoprofen Glucuronide [periplasm]. Ketoprofen Glucuronide diffusion extracellular to periplasm, no gene assigned.
- proton [periplasm] + Ketoprofen Glucuronide [periplasm] → proton [cytosol] + Ketoprofen Glucuronide [cytosol]. Glucuronate transport in via proton symport Ketoprofen Glucuronide, periplasmatic, no gene assigned.
- Ketoprofen (2-(3-Benzoylphenyl)Propionic Acid) [cytosol] → Ketoprofen (2-(3-Benzoylphenyl)Propionic Acid) [periplasm]. beta-glucuronidase reaction product export Ketoprofen (2-(3-Benzoylphenyl)Propionic Acid), periplasmatic, no gene assigned.
- Ketoprofen (2-(3-Benzoylphenyl)Propionic Acid) [extracellular space] ⇌ Ketoprofen (2-(3-Benzoylphenyl)Propionic Acid) [periplasm]. Ketoprofen (2-(3-Benzoylphenyl)Propionic Acid) diffusion extracellular to periplasm, no gene assigned.
- potassium [extracellular space] ⇌ potassium [periplasm]. potassium diffusion extracellular to periplasm, no gene assigned.
- potassium [periplasm] ⇌ potassium [cytosol]. potassium transport via uniport reversible (facilitated diffusion), periplasmatic, no gene assigned.
- proton [periplasm] + potassium [cytosol] → proton [cytosol] + potassium [periplasm]. potassium proton antiporter irreversible, periplasmatic, no gene assigned.
- Lactulose [extracellular space] ⇌ Lactulose [periplasm]. Lactulose diffusion extracellular to periplasm, no gene assigned.
- proton [periplasm] + Lactulose [periplasm] ⇌ proton [cytosol] + Lactulose [cytosol]. Lactulose transport via proton symport, periplasmatic, no gene assigned.
- D-lactate [extracellular space] ⇌ D-lactate [periplasm]. D-lactate diffusion extracellular to periplasm, no gene assigned.
- proton [periplasm] + D-lactate [periplasm] ⇌ proton [cytosol] + D-lactate [cytosol]. D-Lactate Transport via Proton Symport, periplasmatic, no gene assigned.
- L-lactate [extracellular space] ⇌ L-lactate [periplasm]. L-lactate diffusion extracellular to periplasm, no gene assigned.
- proton [periplasm] + L-lactate [periplasm] ⇌ proton [cytosol] + L-lactate [cytosol]. L-Lactate Reversible Transport via Proton Symport, periplasmatic, no gene assigned.
- Lactose [extracellular space] ⇌ Lactose [periplasm]. Lactose diffusion extracellular to periplasm, no gene assigned.
- ATP [cytosol] + Water [cytosol] + Lactose [periplasm] → ADP [cytosol] + proton [cytosol] + Lactose [cytosol] + hydrogenphosphate [cytosol]. lactose transport via ABC system (import), periplasmatic, no gene assigned.
- proton [periplasm] + Lactose [periplasm] ⇌ proton [cytosol] + Lactose [cytosol]. Lactose transport via proton symport, periplasmatic, no gene assigned.
- L-cysteate(1-) [extracellular space] ⇌ L-cysteate(1-) [periplasm]. L-cysteate(1-) diffusion extracellular to periplasm, no gene assigned.
- L-cysteate(1-) [periplasm] + ATP [cytosol] + Water [cytosol] → L-cysteate(1-) [cytosol] + ADP [cytosol] + proton [cytosol] + hydrogenphosphate [cytosol]. L-cysteate transport via ABC system, periplasmatic, no gene assigned.
- L-leucine [extracellular space] ⇌ L-leucine [periplasm]. L-leucine diffusion extracellular to periplasm, no gene assigned.
- ATP [cytosol] + Water [cytosol] + L-leucine [periplasm] → ADP [cytosol] + proton [cytosol] + L-leucine [cytosol] + hydrogenphosphate [cytosol]. L-leucine transport via ABC system, periplasmatic, no gene assigned.
- proton [periplasm] + L-leucine [periplasm] ⇌ proton [cytosol] + L-leucine [cytosol]. L-leucine reversible transport via proton symport, periplasmatic, no gene assigned.
- Losartan-E3174/ losartan-M6 [cytosol] → Losartan-E3174/ losartan-M6 [periplasm]. beta-glucuronidase reaction product export Losartan-E3174/ losartan-M6, periplasmatic, no gene assigned.
- Losartan-E3174/ losartan-M6 [extracellular space] ⇌ Losartan-E3174/ losartan-M6 [periplasm]. Losartan-E3174/ losartan-M6 diffusion extracellular to periplasm, no gene assigned.
- Losartan-N1-glucuronide [extracellular space] ⇌ Losartan-N1-glucuronide [periplasm]. Losartan-N1-glucuronide diffusion extracellular to periplasm, no gene assigned.
- proton [periplasm] + Losartan-N1-glucuronide [periplasm] → proton [cytosol] + Losartan-N1-glucuronide [cytosol]. Glucuronate transport in via proton symport Losartan-N1-glucuronide, periplasmatic, no gene assigned.
- Losartan-M4 (glucuronide derivative) [extracellular space] ⇌ Losartan-M4 (glucuronide derivative) [periplasm]. Losartan-M4 (glucuronide derivative) diffusion extracellular to periplasm, no gene assigned.
- proton [periplasm] + Losartan-M4 (glucuronide derivative) [periplasm] → proton [cytosol] + Losartan-M4 (glucuronide derivative) [cytosol]. Glucuronate transport in via proton symport Losartan-M4 (glucuronide derivative), periplasmatic, no gene assigned.
- Losartan-N2-glucuronide / Losartan-M7 [extracellular space] ⇌ Losartan-N2-glucuronide / Losartan-M7 [periplasm]. Losartan-N2-glucuronide / Losartan-M7 diffusion extracellular to periplasm, no gene assigned.
- proton [periplasm] + Losartan-N2-glucuronide / Losartan-M7 [periplasm] → proton [cytosol] + Losartan-N2-glucuronide / Losartan-M7 [cytosol]. Glucuronate transport in via proton symport Losartan-N2-glucuronide / Losartan-M7, periplasmatic, no gene assigned.
- Losartan [cytosol] → Losartan [periplasm]. beta-glucuronidase reaction product export Losartan, periplasmatic, no gene assigned.
- Losartan [extracellular space] ⇌ Losartan [periplasm]. Losartan diffusion extracellular to periplasm, no gene assigned.
- Glycodeoxycholic Acid [extracellular space] ⇌ Glycodeoxycholic Acid [periplasm]. Glycodeoxycholic Acid diffusion extracellular to periplasm, no gene assigned.
- Maltohexaose [extracellular space] ⇌ Maltohexaose [periplasm]. Maltohexaose diffusion extracellular to periplasm, no gene assigned.
- ATP [cytosol] + Water [cytosol] + Maltohexaose [periplasm] → ADP [cytosol] + proton [cytosol] + Maltohexaose [cytosol] + hydrogenphosphate [cytosol]. maltohexaose transport via ABC system, periplasmatic, no gene assigned.
- maltotriose [extracellular space] ⇌ maltotriose [periplasm]. maltotriose diffusion extracellular to periplasm, no gene assigned.
- ATP [cytosol] + Water [cytosol] + maltotriose [periplasm] → ADP [cytosol] + proton [cytosol] + maltotriose [cytosol] + hydrogenphosphate [cytosol]. Maltotriose transport via ABC system, periplasmatic (EC 3.6.3), no gene assigned.
- Maltose [extracellular space] ⇌ Maltose [periplasm]. Maltose diffusion extracellular to periplasm, no gene assigned.
- ATP [cytosol] + Water [cytosol] + Maltose [periplasm] → ADP [cytosol] + proton [cytosol] + Maltose [cytosol] + hydrogenphosphate [cytosol]. maltose transport via ABC system, periplasmatic (EC 3.6.3.19), no gene assigned.
- Maltose [periplasm] + Phosphoenolpyruvate [cytosol] → Maltose 6-phosphate [cytosol] + Pyruvate [cytosol]. maltose transport via PEP:Pyr PTS, periplasmatic, no gene assigned.
- L-malate [extracellular space] ⇌ L-malate [periplasm]. (S)-malate(2-) diffusion extracellular to periplasm, no gene assigned.
- 2 proton [periplasm] + L-malate [periplasm] → 2 proton [cytosol] + L-malate [cytosol]. Malate transport via proton symport (2 H), periplasmatic, no gene assigned.
- D-Mannose 6-phosphate [extracellular space] ⇌ D-Mannose 6-phosphate [periplasm]. D-Mannose 6-phosphate diffusion extracellular to periplasm, no gene assigned.
- D-Mannose 6-phosphate [periplasm] + 2 hydrogenphosphate [cytosol] → D-Mannose 6-phosphate [cytosol] + 2 hydrogenphosphate [periplasm]. Mannose-6-phosphate transport via phosphate antiport, periplasmatic, no gene assigned.
- mannotriose (beta-1,4) [extracellular space] ⇌ mannotriose (beta-1,4) [periplasm]. mannotriose (beta-1,4) diffusion extracellular to periplasm, no gene assigned.
- ATP [cytosol] + Water [cytosol] + mannotriose (beta-1,4) [periplasm] → ADP [cytosol] + proton [cytosol] + mannotriose (beta-1,4) [cytosol] + hydrogenphosphate [cytosol]. mannotriose transport via ABC transporter, periplasmatic, no gene assigned.
- D-Mannose [extracellular space] ⇌ D-Mannose [periplasm]. D-Mannose diffusion extracellular to periplasm, no gene assigned.
- ATP [cytosol] + Water [cytosol] + D-Mannose [periplasm] → ADP [cytosol] + proton [cytosol] + D-Mannose [cytosol] + hydrogenphosphate [cytosol]. mannose transport via ABC transporter, periplasmatic, no gene assigned.
- D-Mannose [periplasm] + Phosphoenolpyruvate [cytosol] → D-Mannose 6-phosphate [cytosol] + Pyruvate [cytosol]. D-mannose transport via PEP:Pyr PTS, periplasmatic, no gene assigned.
- Midazolam-Glucuronide [extracellular space] ⇌ Midazolam-Glucuronide [periplasm]. Midazolam-Glucuronide diffusion extracellular to periplasm, no gene assigned.
- proton [periplasm] + Midazolam-Glucuronide [periplasm] → proton [cytosol] + Midazolam-Glucuronide [cytosol]. Glucuronate transport in via proton symport Midazolam-glucuronide, periplasmatic, no gene assigned.
- Midazolam Glucuronide [extracellular space] ⇌ Midazolam Glucuronide [periplasm]. Midazolam Glucuronide diffusion extracellular to periplasm, no gene assigned.
- proton [periplasm] + Midazolam Glucuronide [periplasm] → proton [cytosol] + Midazolam Glucuronide [cytosol]. Glucuronate transport in via proton symport Midazolam Glucuronide, periplasmatic, no gene assigned.
- Midazolam [cytosol] → Midazolam [periplasm]. beta-glucuronidase reaction product export Midazolam, periplasmatic, no gene assigned.
- Midazolam [extracellular space] ⇌ Midazolam [periplasm]. Midazolam diffusion extracellular to periplasm, no gene assigned.
- Melibiose [extracellular space] ⇌ Melibiose [periplasm]. Melibiose diffusion extracellular to periplasm, no gene assigned.
- proton [periplasm] + Melibiose [periplasm] ⇌ proton [cytosol] + Melibiose [cytosol]. Melibiose transport in via symport, reversible, periplasmatic, no gene assigned.
- methanol [extracellular space] ⇌ methanol [periplasm]. methanol diffusion extracellular to periplasm, no gene assigned.
- methanol [periplasm] ⇌ methanol [cytosol]. Methanol Diffusion, periplasmatic, no gene assigned.
- L-methionyl-L-alanine [extracellular space] ⇌ L-methionyl-L-alanine [periplasm]. L-methionyl-L-alanine diffusion extracellular to periplasm, no gene assigned.
- ATP [cytosol] + Water [cytosol] + L-methionyl-L-alanine [periplasm] → ADP [cytosol] + proton [cytosol] + L-methionyl-L-alanine [cytosol] + hydrogenphosphate [cytosol]. L-methionyl-L-alanine transport via ABC system, periplasmatic, no gene assigned.
- L-methionine-R-sulfoxide [extracellular space] ⇌ L-methionine-R-sulfoxide [periplasm]. L-methionine-R-sulfoxide diffusion extracellular to periplasm, no gene assigned.
- ATP [cytosol] + Water [cytosol] + L-methionine-R-sulfoxide [periplasm] → ADP [cytosol] + proton [cytosol] + L-methionine-R-sulfoxide [cytosol] + hydrogenphosphate [cytosol]. L-methionine R-oxide transport via ABC system, periplasmatic, no gene assigned.
- L-Methionine Sulfoxide [extracellular space] ⇌ L-Methionine Sulfoxide [periplasm]. L-Methionine Sulfoxide diffusion extracellular to periplasm, no gene assigned.
- ATP [cytosol] + Water [cytosol] + L-Methionine Sulfoxide [periplasm] → ADP [cytosol] + proton [cytosol] + L-Methionine Sulfoxide [cytosol] + hydrogenphosphate [cytosol]. L-methionine S-oxide transport via ABC system, periplasmatic, no gene assigned.
- D-Methionine [extracellular space] ⇌ D-Methionine [periplasm]. D-Methionine diffusion extracellular to periplasm, no gene assigned.
- ATP [cytosol] + Water [cytosol] + D-Methionine [periplasm] → ADP [cytosol] + proton [cytosol] + D-Methionine [cytosol] + hydrogenphosphate [cytosol]. D-methionine transport via ABC system, periplasmatic, no gene assigned.
- L-methionine [extracellular space] ⇌ L-methionine [periplasm]. L-methionine diffusion extracellular to periplasm, no gene assigned.
- magnesium [extracellular space] ⇌ magnesium [periplasm]. magnesium diffusion extracellular to periplasm, no gene assigned.
- ATP [cytosol] + Water [cytosol] + magnesium [periplasm] → ADP [cytosol] + proton [cytosol] + magnesium [cytosol] + hydrogenphosphate [cytosol]. magnesium transport via ABC system, periplasmatic, no gene assigned.
- magnesium [cytosol] ⇌ magnesium [periplasm]. magnesium transport in/out via permease (no H+), periplasmatic, no gene assigned.
- Misonidazole Glucuronide [extracellular space] ⇌ Misonidazole Glucuronide [periplasm]. Misonidazole Glucuronide diffusion extracellular to periplasm, no gene assigned.
- proton [periplasm] + Misonidazole Glucuronide [periplasm] → proton [cytosol] + Misonidazole Glucuronide [cytosol]. Glucuronate transport in via proton symport Misonidazole Glucuronide, periplasmatic, no gene assigned.
- Misonidazole [cytosol] → Misonidazole [periplasm]. beta-glucuronidase reaction product export Misonidazole, periplasmatic, no gene assigned.
- Misonidazole [extracellular space] ⇌ Misonidazole [periplasm]. Misonidazole diffusion extracellular to periplasm, no gene assigned.
- Menaquinone 8 [cytosol] ⇌ Menaquinone 8 [periplasm]. Menaquinone Secretion/ Uptake (Menaquinone 8), periplasmatic, no gene assigned.
- Menaquinone 8 [extracellular space] ⇌ Menaquinone 8 [periplasm]. Menaquinone 8 diffusion extracellular to periplasm, no gene assigned.
- Mn2+ [extracellular space] ⇌ Mn2+ [periplasm]. Mn2+ diffusion extracellular to periplasm, no gene assigned.
- proton [periplasm] + Mn2+ [periplasm] → proton [cytosol] + Mn2+ [cytosol]. manganese transport in via proton symport, periplasmatic, no gene assigned.